YT_bin_42_pep (JianfengLiu1/Biohydrogen_GEMs_iMeta): Folate biosynthesis
Organism: an organism or community that the file does not name
3 reactions and 1 gene.
The model file names no subsystems; reactions are grouped by the subsystem or pathway that their identifiers have in BiGG, VMH, KEGG or MetaCyc, so a group may be only a fragment of its pathway.

1. Dihydroneopterin aldolase (DHNPA)
   Dihydroneopterin -> 2 Amino 4 hydroxy 6 hydroxymethyl 7 8 dihydropteridine + Glycolaldehyde  (cytosol)
   MetaNetX MNXR138235

2. Dihydropteroate synthase (DHPS)
   2 Amino 4 hydroxy 6 hydroxymethyl 7 8 dihydropteridine + 4-Aminobenzoate -> Dihydropteroate + H2O  (cytosol)
   Genes: YT_bin_42_GM000300
   MetaNetX MNXR142732

3. PABB, EC 2.6.1.85
   Chorismate + Ammonium -> 4-amino-4-deoxychorismate + H2O  (cytosol)